De Novo Triacylglycerol Biosynthesis TG(a-25:0/i-18:0/i-22:0) (SMP0103615, PW104655)

Organism: Mus musculus
Category: Metabolite Pathway / Metabolic
Propagated by homology from SMP0039459

Summary:
A triglyceride (TG, triacylglycerol, TAG, or triacylglyceride) is an ester derived from glycerol and three fatty acids. Triglycerides are the main constituents of body fat in humans and other animals, as well as vegetable fat. They are also present in the blood to enable the bidirectional transference of adipose fat and blood glucose from the liver, and are a major component of human skin oils (Wikipedia). De novo biosynthesis of triglycerides is also known as the phosphatidic acid pathway, and it is mainly associated with the liver and adipose tissue. All membrane-localized enzymes are coloured dark green in the image. First, dihydroxyacetone phosphate (or glycerone phosphate) from glycolysis is used by the cytosolic enzyme glycerol-3-phosphate dehydrogenase [NAD(+)] to synthesize sn-glycerol 3-phosphate. Second, the mitochondrial outer membrane enzyme glycerol-3-phosphate acyltransferase esterifies an acyl-group to the sn-1 position of sn-glycerol 3-phosphate to form 1-acyl-sn-glycerol 3-phosphate (lysophosphatidic acid or LPA). The next three steps are localized to the endoplasmic reticulum membrane. The enzyme 1-acyl-sn-glycerol-3-phosphate acyltransferase converts LPA into phosphatidic acid (1,2-diacyl-sn-glycerol 3-phosphate) by esterifying an acyl-group to the sn-2 position of the glycerol backbone. Next, magnesium-dependent phosphatidate phosphatase catalyzes the conversion of phosphatidic acid into diacylglycerol. Last, the enzyme diacylglycerol O-acyltransferase synthesizes triacylglycerol from diacylglycerol and a fatty acyl-CoA.

Proteins:
Diacylglycerol O-acyltransferase 1 (Dgat1, Q9Z2A7); Glycerol-3-phosphate acyltransferase 1, mitochondrial (Gpam, Q61586); Phosphatidate phosphatase LPIN1 (Lpin1, Q91ZP3); 1-acyl-sn-glycerol-3-phosphate acyltransferase beta (Agpat2, Q8K3K7); Glycerol-3-phosphate dehydrogenase [NAD(+)], cytoplasmic (Gpd1, P13707)

Metabolites:
Anteisopentacosanoyl-CoA; Coenzyme A; DG(a-25:0/i-18:0/0:0); Dihydroxyacetone phosphate; Glycerol 3-phosphate; Hydrogen Ion; Isodocosanoyl-CoA; Isooctadecanoyl-CoA; LPA(a-25:0/0:0); NAD; NADH; PA(a-25:0/i-18:0); Phosphate; TG(a-25:0/i-18:0/i-22:0); Water

Reactions:
1. NADH + Dihydroxyacetone phosphate + Hydrogen Ion => NAD + Glycerol 3-phosphate; catalysed by Glycerol-3-phosphate dehydrogenase [NAD(+)], cytoplasmic (Gpd1)
2. Anteisopentacosanoyl-CoA + Glycerol 3-phosphate => Coenzyme A + LPA(a-25:0/0:0); catalysed by Glycerol-3-phosphate acyltransferase 1, mitochondrial (Gpam)
3. Transport: LPA(a-25:0/0:0) [Mitochondrial Outer Membrane] => LPA(a-25:0/0:0) [Endoplasmic Reticulum Membrane]
4. LPA(a-25:0/0:0) + Isooctadecanoyl-CoA => Coenzyme A + PA(a-25:0/i-18:0); catalysed by 1-acyl-sn-glycerol-3-phosphate acyltransferase beta (Agpat2)
5. PA(a-25:0/i-18:0) + Water => DG(a-25:0/i-18:0/0:0) + Phosphate; catalysed by Phosphatidate phosphatase LPIN1 (Lpin1)
6. Isodocosanoyl-CoA + DG(a-25:0/i-18:0/0:0) => Coenzyme A + TG(a-25:0/i-18:0/i-22:0); catalysed by Diacylglycerol O-acyltransferase 1 (Dgat1)

Linked pathways:
Glycolysis via Dihydroxyacetone phosphate

References:
PMID 8944226, PMID 3027100, PMID 3755721, PMID 3015943, PMID 11792863, PMID 11138012, PMID 16141072